AGORA 1.03 Prevotella bryantii B14: Fructose and mannose metabolism
Organism: Prevotella bryantii B14
14 reactions and 18 genes.

- D-Fructose 1-phosphate <-> Dihydroxyacetone phosphate + D-Glyceraldehyde in the cytosol. D-Fructose 1-Phosphate D-Glyceraldehyde-3-Phosphate-Lyase (EC 4.1.2.13), encoded by g.3220.peg.1400.
- L-Rhamnulose 1-phosphate <-> Dihydroxyacetone phosphate + (S)-lactaldehyde in the cytosol. Rhamnulose-1-phosphate aldolase (EC 4.1.2.19), encoded by g.3220.peg.1029.
- ATP + D-Glyceraldehyde -> ADP + Glyceraldehyde 3-phosphate + H+ in the cytosol. Triokinase (EC 2.7.1.28), encoded by g.3220.peg.2613.
- ATP + D-Mannose -> ADP + H+ + D-Mannose 6-phosphate in the cytosol. Hexokinase (D-Mannose:ATP) (EC 2.7.1.1, 2.7.1.7), no gene assigned.
- D-Mannose 6-phosphate <-> D-Fructose 6-phosphate in the cytosol. Mannose-6-Phosphate Isomerase (EC 5.3.1.8), encoded by g.3220.peg.1826.
- D-Fructose 6-phosphate + UTP -> D-Fructose 1,6-bisphosphate + H+ + UDP in the cytosol. UTP:D-Fructose-6-Phosphate 1-Phosphotransferase, encoded by g.3220.peg.275 or g.3220.peg.716.
- D-Mannose 1-phosphate <-> D-Mannose 6-phosphate in the cytosol. Phosphomannomutase (EC 5.4.2.8), encoded by g.3220.peg.330 or g.3220.peg.880.
- GDP + H+ + D-Mannose 1-phosphate -> GDP-alpha-D-mannose(2-) + phosphate in the cytosol. Mannose-1-Phosphate Guanylyltransferase (GDP) (EC 2.7.7.22), encoded by ((g.3220.peg.341 or g.3220.peg.1393 or g.3220.peg.1583)) or ((g.3220.peg.341 or g.3220.peg.1583 or g.3220.peg.1393)).
- GDP-alpha-D-mannose(2-) -> GDP-4-dehydro-6-deoxy-alpha-D-mannose(2-) + H2O in the cytosol. GDP-D-Mannose Dehydratase (EC 4.2.1.47), encoded by g.3220.peg.1465.
- GDP-4-dehydro-6-deoxy-alpha-D-mannose(2-) + H+ + NADPH -> GDP-L-fucose(2-) + NADP+ in the cytosol. GDP-L-Fucose Synthase (EC 1.1.1.271), encoded by g.3220.peg.1914.
- L-Rhamnose <-> L-Rhamnulose in the cytosol. L-rhamnose isomerase (EC 5.3.1.14), encoded by ((g.3220.peg.1795)) or ((g.3220.peg.1795)).
- ATP + L-Rhamnulose -> ADP + H+ + L-Rhamnulose 1-phosphate in the cytosol. rhamnulokinase (EC 2.7.1.5), encoded by g.3220.peg.1593.
- D-glucose <-> D-Fructose in the cytosol. xylose isomerase (EC 5.3.1.5), encoded by g.3220.peg.683.
- ATP + D-Fructose -> ADP + D-Fructose 6-phosphate + H+ in the cytosol. Hexokinase (D-Fructose:ATP) (EC 2.7.1.1, 2.7.1.4), encoded by g.3220.peg.2308 or g.3220.peg.836.